One subsystem of AGORA 1.03 Lactococcus garvieae ATCC 49156, a genome-scale metabolic model of Lactococcus garvieae ATCC 49156: 5 reactions and 6 genes.

reaction | equation | compartment | EC | gene rule | PMID
Ferroxidase | 4 Fe2+ + 4 H+ + O2 -> 4 Fe3+ + 2 H2O | cytosol | 1.16.3.1 | g.26658.CDS.1606 | -
flavin reductase (NAD) | H+ + NADH + Riboflavin -> NAD+ + Reduced riboflavin | cytosol | 1.5.1.36, 1.5.1.41 | g.26658.CDS.802 | -
GTP diphosphokinase | ATP + GTP -> AMP + Guanosine 3-diphosphate 5-triphosphate + H+ | cytosol | 2.7.6.5 | g.26658.CDS.88 or (g.26658.CDS.381 or g.26658.CDS.908) | -
Riboflavin Kinase | ATP + Riboflavin -> ADP + FMN + H+ | cytosol | 2.7.1.26 | 420889.6.peg.1267 | -
FMN Adenylyltransferase | ATP + FMN + H+ -> FAD + Diphosphate | cytosol | 2.7.7.2 | 420889.6.peg.1267 | -

Subsystem: Vitamin B2 metabolism